A KEGG organism pathway
Organism: Aeromonas hydrophila AL06-06 (Prokaryotes > Bacteria > other Gammaproteobacteria > Aeromonas)
Projected from a reference pathway through KEGG orthologs, so not all of it need apply to this organism.
Only part of this genome's gene assignments is listed here.

[Reactions]
  Daidzin => Daidzein. Daidzin + H2O <=> Daidzein + beta-D-Glucose (R13051, EC 3.2.1.21). Catalysed by beta-glucosidase: RY45_14135.
  Genistin => Genistein. Genistin + H2O <=> Genistein + beta-D-Glucose (R13052, EC 3.2.1.21). Catalysed by beta-glucosidase: RY45_14135.
  Isoquercitrin => Quercetin. Isoquercitrin + H2O <=> Quercetin + beta-D-Glucose (R13065, EC 3.2.1.21). Catalysed by beta-glucosidase: RY45_14135.
  Naringenin 7-O-beta-D-glucoside => Naringenin. Naringenin 7-O-beta-D-glucoside + H2O <=> Naringenin + beta-D-Glucose (R13081, EC 3.2.1.21). Catalysed by beta-glucosidase: RY45_14135.

Name of this pathway: Degradation of flavonoids - Aeromonas hydrophila AL06-06
KEGG pathway ahh00946
Class: Metabolism > Biosynthesis of other secondary metabolites
